One subsystem of Roseibacterium-elongatum (paromita98/RECONSTRUCTION-OF-GENOME-SCALE-METABOLIC-MODEL), a genome-scale metabolic model of Roseicyclus elongatus: 14 reactions and 7 genes.

reaction | equation | compartment | EC | gene rule | PMID
4-hydroxybenzaldehyde:NAD+ oxidoreductase | H2O + NAD + p-Hydroxybenzaldehyde ⇌ 2 H+ + NADH + 4-Hydroxybenzoate | cytosol | 1.2.1.28 | NZ_CP004372_1_1262286_1260907 or NZ_CP004372_1_2198510_2197071 or NZ_CP004372_1_3537400_3535985 or NZ_CP004372_1_561563_560139 or NZ_CP004372_1_776110_774680 | -
Aromatic alcohol:NAD+ oxidoreductase | NAD + Phenylcarbinol ⇌ H+ + NADH + Benzaldehyde | cytosol | 1.1.1.90 | - | -
Benzaldehyde:NAD+ oxidoreductase | H2O + NAD + Benzaldehyde ⇌ 2 H+ + NADH + Benzoate | cytosol | 1.2.1.29 | NZ_CP004372_1_1262286_1260907 or NZ_CP004372_1_2198510_2197071 or NZ_CP004372_1_3537400_3535985 or NZ_CP004372_1_561590_560148 or NZ_CP004372_1_776143_774692 | -
cyclohexanol:NAD+ oxidoreductase | H+ + NADH + Cyclohexanone ⇌ NAD + Hexalin | cytosol | 1.1.1.90 | - | -
Phenylethylalcohol:NAD+ oxidoreductase | NAD + 2-phenylethanol ⇌ H+ + NADH + alpha-Tolualdehyde | cytosol | 1.1.1.1 | - | -
4-Hydroxyphenylethanol:NAD+ oxidoreductase | NAD + Tyrosol ⇌ H+ + NADH + 4-Hydroxyphenylacetaldehyde | cytosol | 1.1.1.1 | - | -
p-Cumic alcohol:NAD+ oxidoreductase | NAD + p-Cumic alcohol ⇌ H+ + NADH + Cuminaldehyde | cytosol | 1.1.1.90 | - | -
4-Methylbenzyl alcohol:NAD+ oxidoreductase | NAD + 4-Tolylcarbinol ⇌ H+ + NADH + p-Tolualdehyde | cytosol | 1.1.1.90 | - | -
p-Methylbenzaldehyde:NADP+ oxidoreductase | H2O + NADP + p-Tolualdehyde ⇌ 2 H+ + NADPH + Toluate | cytosol | 1.2.1.28 | NZ_CP004372_1_1262286_1260907 or NZ_CP004372_1_2198510_2197071 or NZ_CP004372_1_3537400_3535985 | -
Benzyl alcohol dehydrogenase | NAD + 3-methylbenzylalcohol ⇌ H+ + NADH + m-Tolualdehyde | cytosol | 1.1.1.90 | - | -
rxn03935 | H2O + NADP + m-Tolualdehyde ⇌ 2 H+ + NADPH + m-toluate | cytosol | 1.2.1.28 | NZ_CP004372_1_1262286_1260907 or NZ_CP004372_1_2198510_2197071 or NZ_CP004372_1_3537400_3535985 | -
rxn03650 | NAD + 2-Methylbenzyl alcohol ⇌ H+ + NADH + o-Tolualdehyde | cytosol | 1.1.1.90 | - | -
rxn03934 | H2O + NADP + o-Tolualdehyde ⇌ 2 H+ + NADPH + o-Toluate | cytosol | 1.2.1.28 | NZ_CP004372_1_1262286_1260907 or NZ_CP004372_1_2198510_2197071 or NZ_CP004372_1_3537400_3535985 | -
3-hydroxybenzaldehyde:NAD+ oxidoreductase | H2O + NAD + 3-Hydroxybenzaldehyde ⇌ 2 H+ + NADH + 3-Hydroxybenzoate | cytosol | 1.2.1.28 | NZ_CP004372_1_1262286_1260907 or NZ_CP004372_1_2198510_2197071 or NZ_CP004372_1_3537400_3535985 or NZ_CP004372_1_561563_560139 or NZ_CP004372_1_776110_774680 | -

Subsystem: 3-chlorotoluene degradation II